# Metabolic pathways - Podarcis raffonei (Aeolian wall lizard) (part 14 of 14)
KEGG pathway praf01100
Organism: Podarcis raffonei (Aeolian wall lizard) (Eukaryotes > Animals > Reptiles > Squamata)
Genes are placed on KEGG's reference pathway by orthology. The organism may not use every step.

## Further reactions
* 1-(1-Alkenyl)-sn-glycero-3-phosphoethanolamine <=> O-1-Alk-1-enyl-2-acyl-sn-glycero-3-phosphoethanolamine. O-1-Alk-1-enyl-2-acyl-sn-glycero-3-phosphoethanolamine + H2O <=> 1-(1-Alkenyl)-sn-glycero-3-phosphoethanolamine + Carboxylate (R07379, EC 3.1.1.4). Catalysed by secretory phospholipase A2: 128401962, PROCA1, PLA2G1B, PLA2G3, 128404155, 128412771, PLA2G12B, 128419540, PLA2G2F, 128419542, 128419618, 128419742, 128420319, PLA2G12A; phospholipase B1, membrane-associated: PLB1; cytosolic phospholipase A2: 128399281, 128400344, 128411249, 128411282, 128411290, 128411304, 128411312, 128411322, 128411330, PLA2G4F, 128411390, 128411401, 128411417, PLA2G4A.
* 1-(1-Alkenyl)-sn-glycero-3-phosphoethanolamine <=> 1-(1-Alkenyl)-sn-glycerol. 1-(1-Alkenyl)-sn-glycero-3-phosphoethanolamine + H2O <=> 1-(1-Alkenyl)-sn-glycerol + Ethanolamine phosphate (R07380, EC 3.1.4.-). Catalysed by ectonucleotide pyrophosphatase/phosphodiesterase family member 6: ENPP6 (128420709).
* 1-(1-Alkenyl)-sn-glycero-3-phosphoethanolamine <=> 1-(1-Alkenyl)-sn-glycero-3-phosphate. 1-(1-Alkenyl)-sn-glycero-3-phosphoethanolamine + H2O <=> 1-(1-Alkenyl)-sn-glycero-3-phosphate + Ethanolamine (R07388, EC 3.1.4.39). Catalysed by ectonucleotide pyrophosphatase/phosphodiesterase family member 2: ENPP2 (128417118); lysophospholipase D: GDPD3 (128400899), GDPD1 (128402619).
* 9-cis-Retinol <=> 9-cis-Retinal. 9-cis-Retinol + NAD+ <=> 9-cis-Retinal + NADH + H+ (R08382, EC 1.1.1.315). Catalysed by 11-cis-retinol dehydrogenase / 3alpha-hydroxysteroid dehydrogenase: RDH5.
* 9-cis-Retinal <=> 9-cis-Retinoic acid. 9-cis-Retinal + Oxygen + H2O <=> 9-cis-Retinoic acid + Hydrogen peroxide (R08384, EC 1.2.3.1). Catalysed by aldehyde oxidase: 128399510, 128399517.
* 9-cis-Retinal <=> 9-cis-Retinoic acid. 9-cis-Retinal + NAD+ + H2O <=> 9-cis-Retinoic acid + NADH + H+ (R08385, EC 1.2.1.36). Catalysed by retinal dehydrogenase: ALDH1A2, ALDH1A3, ALDH1A1.
* 9-cis-Retinol <=> 9-cis-Retinal. 9-cis-Retinol + NADP+ <=> 9-cis-Retinal + NADPH + H+ (R08383, EC 1.1.1.-). Catalysed by dehydrogenase/reductase SDR family member 4: 128400624.
* 5alpha-Pregnane-3,20-dione <=> Allopregnanolone. 5alpha-Pregnane-3,20-dione + NADPH + H+ <=> Allopregnanolone + NADP+ (R08957, EC 1.1.1.213). Catalysed by aldo-keto reductase family 1 member C3: 128421907, 128421908.
* Allopregnanolone <=> 5alpha-Pregnane-3alpha,17alpha-diol-20-one. Allopregnanolone + [Reduced NADPH---hemoprotein reductase] + Oxygen <=> 5alpha-Pregnane-3alpha,17alpha-diol-20-one + [Oxidized NADPH---hemoprotein reductase] + H2O (R13213, EC 1.14.14.19). Catalysed by steroid 17alpha-monooxygenase / 17alpha-hydroxyprogesterone deacetylase: 128414286.
* 5alpha-Pregnan-20alpha-ol-3-one <=> 5alpha-Pregnane-3alpha,20alpha-diol. 5alpha-Pregnan-20alpha-ol-3-one + NADPH + H+ <=> 5alpha-Pregnane-3alpha,20alpha-diol + NADP+ (R08960, EC 1.1.1.213). Catalysed by aldo-keto reductase family 1 member C3: 128421907, 128421908.
* N-Acetyl-D-galactosamine <=> N-Acetyl-alpha-D-galactosamine 1-phosphate. N-Acetyl-D-galactosamine + ATP <=> N-Acetyl-alpha-D-galactosamine 1-phosphate + ADP (R08967, EC 2.7.1.157). Catalysed by N-acetylgalactosamine kinase: GALK2 (128401841).
* Links Long-chain acyl-CoA and CoA. Long-chain acyl-CoA + H2O <=> Long-chain fatty acid + CoA (R09450, EC 3.1.2.2). Catalysed by acyl-coenzyme A thioesterase 1/2/4: 128411682, 128411755; acyl-coenzyme A thioesterase THEM4: 128403769; acyl-coenzyme A thioesterase 7: ACOT7; acyl-coenzyme A thioesterase MBLAC2: MBLAC2 (128423695).
* Prostaglandin F2alpha <=> Prostaglandin H2. Thioredoxin + Prostaglandin H2 <=> Thioredoxin disulfide + Prostaglandin F2alpha (R09506, EC 1.11.1.20). Catalysed by prostamide/prostaglandin F2alpha synthase: PRXL2B (128419677).
* FADH2 <=> FAD. FAD + NADPH + H+ <=> FADH2 + NADP+ (R09520, EC 1.5.1.30). Catalysed by biliverdin reductase / flavin reductase: BLVRB.
* Phosphatidylinositol-3,4,5-trisphosphate <=> 1-Phosphatidyl-1D-myo-inositol 3,4-bisphosphate. Phosphatidylinositol-3,4,5-trisphosphate + H2O <=> 1-Phosphatidyl-1D-myo-inositol 3,4-bisphosphate + Orthophosphate (R09827, EC 3.1.3.36, 3.1.3.86). Catalysed by inositol polyphosphate 5-phosphatase INPP5B/F: 128406119, 128406122, OCRL, INPP5B; phosphatidylinositol-3,4,5-trisphosphate 5-phosphatase 1: INPP5D (128414417); phosphatidylinositol-3,4,5-trisphosphate 5-phosphatase 2: INPPL1 (128412435); inositol polyphosphate 5-phosphatase INPP5E: INPP5E; synaptojanin: SYNJ2, SYNJ1.
* Leukotriene C4 <=> Leukotriene D4. Leukotriene C4 + H2O <=> Leukotriene D4 + L-Glutamate (R09875, EC 3.4.19.14). Catalysed by gamma-glutamyltranspeptidase / glutathione hydrolase / leukotriene-C4 hydrolase: GGT5, GGT1.
* 2,3-Epoxymenaquinone <=> Menaquinol. 2,3-Epoxymenaquinone + Gla protein + H2O <=> Menaquinol + Gla protein precursor + CO2 + Oxygen (R09991, EC 4.1.1.90). Catalysed by vitamin K-dependent gamma-carboxylase: GGCX.
* 2,3-Epoxymenaquinone <=> Menaquinone. 2,3-Epoxymenaquinone + Dithiothreitol <=> Menaquinone + Oxidized dithiothreitol + H2O (R09992, EC 1.17.4.4). Catalysed by vitamin-K-epoxide reductase (warfarin-sensitive): VKORC1, VKORC1L1.
* Linamarin <=> Acetone cyanohydrin. Linamarin + H2O <=> Acetone cyanohydrin + beta-D-Glucose (R10040, EC 3.2.1.21). Catalysed by beta-glucosidase: 128418816; beta-glucosidase: 128420714.
* N-Acetylaspartylglutamylglutamate <=> N-Acetylaspartylglutamate. N-Acetylaspartylglutamylglutamate + H2O <=> N-Acetylaspartylglutamate + L-Glutamate (R10688, EC 3.4.17.21). Catalysed by glutamate carboxypeptidase II (folate hydrolase 1): 128412531.
* N-Acetylaspartylglutamate <=> N-Acetyl-L-aspartate. ATP + N-Acetyl-L-aspartate + L-Glutamate <=> ADP + Orthophosphate + N-Acetylaspartylglutamate (R10678, EC 6.3.2.41). Catalysed by beta-citrylglutamate/N-acetylaspartylglutamate synthase: RIMKLB.
* N-Acetylaspartylglutamate <=> N-Acetyl-L-aspartate. N-Acetylaspartylglutamate + H2O <=> N-Acetyl-L-aspartate + L-Glutamate (R10687, EC 3.4.17.21). Catalysed by glutamate carboxypeptidase II (folate hydrolase 1): 128412531.
* Very-long-chain (3R)-3-hydroxyacyl-CoA <=> Very-long-chain 3-oxoacyl-CoA. Very-long-chain (3R)-3-hydroxyacyl-CoA + NADP+ <=> Very-long-chain 3-oxoacyl-CoA + NADPH + H+ (R10826, EC 1.1.1.330). Catalysed by 17beta-estradiol 17-dehydrogenase / very-long-chain 3-oxoacyl-CoA reductase: HSD17B12.
* Very-long-chain (3R)-3-hydroxyacyl-CoA <=> Very-long-chain trans-2,3-dehydroacyl-CoA. Very-long-chain (3R)-3-hydroxyacyl-CoA <=> Very-long-chain trans-2,3-dehydroacyl-CoA + H2O (R10827, EC 4.2.1.134). Catalysed by very-long-chain (3R)-3-hydroxyacyl-CoA dehydratase: HACD1 (128398419), HACD3 (128401385), HACD4 (128405015), HACD2 (128421348).
* 1-Phosphatidyl-1D-myo-inositol 3,5-bisphosphate <=> 1-Phosphatidyl-1D-myo-inositol 5-phosphate. 1-Phosphatidyl-1D-myo-inositol 3,5-bisphosphate + H2O <=> 1-Phosphatidyl-1D-myo-inositol 5-phosphate + Orthophosphate (R10928, EC 3.1.3.95). Catalysed by myotubularin: MTM1; myotubularin-related protein 1/2: MTMR1 (128406723), MTMR2 (128412570); myotubularin-related protein 3/4: MTMR4 (128402299), MTMR3 (128404137); myotubularin-related protein 6/7/8: MTMR8 (128406553), MTMR6 (128412677), MTMR7 (128421532); myotubularin-related protein 14: MTMR14 (128408558).
* 1-Phosphatidyl-1D-myo-inositol 5-phosphate <=> 1-Phosphatidyl-D-myo-inositol 4,5-bisphosphate. ATP + 1-Phosphatidyl-1D-myo-inositol 5-phosphate <=> ADP + 1-Phosphatidyl-D-myo-inositol 4,5-bisphosphate (R05803, EC 2.7.1.149). Catalysed by 1-phosphatidylinositol-5-phosphate 4-kinase: PIP4K2A (128398349), PIP4K2B (128400691), PIP4K2C (128404831).
* (S)-2-Aminobutanoate <=> 2-Oxobutanoate. (S)-2-Aminobutanoate + 2-Oxoglutarate <=> 2-Oxobutanoate + L-Glutamate (R10991, EC 2.6.1.42). Catalysed by branched-chain amino acid aminotransferase: BCAT2, BCAT1.
* (S)-2-Aminobutanoate <=> 2-Oxobutanoate. L-Alanine + 2-Oxobutanoate <=> Pyruvate + (S)-2-Aminobutanoate (R10992, EC 2.6.1.44). Catalysed by alanine-glyoxylate transaminase / (R)-3-amino-2-methylpropionate-pyruvate transaminase: AGXT2.
* (S)-2-Aminobutanoate <=> gamma-L-Glutamyl-L-2-aminobutyrate. ATP + L-Glutamate + (S)-2-Aminobutanoate <=> ADP + Orthophosphate + gamma-L-Glutamyl-L-2-aminobutyrate (R10993, EC 6.3.2.2). Catalysed by glutamate---cysteine ligase catalytic subunit: GCLC, 128412932; glutamate---cysteine ligase regulatory subunit: GCLM.
* gamma-L-Glutamyl-L-2-aminobutyrate <=> Ophthalmate. ATP + gamma-L-Glutamyl-L-2-aminobutyrate + Glycine <=> ADP + Orthophosphate + Ophthalmate (R10994, EC 6.3.2.3). Catalysed by glutathione synthase: GSS.
* 1-Phosphatidyl-1D-myo-inositol 3,5-bisphosphate <=> 1-Phosphatidyl-1D-myo-inositol 3-phosphate. 1-Phosphatidyl-1D-myo-inositol 3,5-bisphosphate + H2O <=> 1-Phosphatidyl-1D-myo-inositol 3-phosphate + Orthophosphate (R12124, EC 3.1.3.-). Catalysed by phosphatidylinositol 3,5-bisphosphate 5-phosphatase: FIG4 (128410426).
* Polyprenol <=> Dolichol. Dolichol + NADP+ <=> Polyprenol + NADPH + H+ (R12299, EC 1.3.1.94). Catalysed by 3-oxo-5-alpha-steroid 4-dehydrogenase 3 / polyprenol reductase: SRD5A3.
* Dolichol <=> Dolichyl phosphate. CTP + Dolichol <=> CDP + Dolichyl phosphate (R01018, EC 2.7.1.108). Catalysed by dolichol kinase: DOLK (128406269).
* Dolichol <=> Dolichal. Dolichol + NADP+ <=> Dolichal + NADPH + H+ (R13403, EC 1.1.1.441). Catalysed by polyprenol dehydrogenase [NAD(P)H]: DHRSX (128413240).
* Dolichal <=> ditrans,polycis-Polyprenal. Dolichal + NADP+ <=> ditrans,polycis-Polyprenal + NADPH + H+ (R13444, EC 1.3.1.94). Catalysed by 3-oxo-5-alpha-steroid 4-dehydrogenase 3 / polyprenol reductase: SRD5A3.
* C22972 <=> C22966 + Hexadecanoic acid. C22972 + H2O <=> C22966 + Hexadecanoic acid (R12687, EC 3.-.-.-). Catalysed by GPI inositol-deacylase: PGAP1.
* C22966 <=> C22967. C22966 + H2O <=> C22967 + Unsaturated fatty acid (R13395, EC 3.1.1.-). Catalysed by post-GPI attachment to proteins factor 3: PGAP3.
* Daidzin <=> Daidzein. Daidzin + H2O <=> Daidzein + beta-D-Glucose (R13051, EC 3.2.1.21). Catalysed by beta-glucosidase: 128418816; beta-glucosidase: 128420714.
* Sialyl-3-paragloboside <=> IV4GalNAcb-SPG ganglioside. Sialyl-3-paragloboside + UDP-N-acetyl-D-galactosamine <=> IV4GalNAcb-SPG ganglioside + UDP (R13169, EC 2.4.1.165). Catalysed by beta-1,4-N-acetylgalactosaminyltransferase 2: B4GALNT2 (128400835).
* 5alpha-Pregnane-3,20-dione <=> 5alpha-Pregnan-17alpha-ol-3,20-dione. 5alpha-Pregnane-3,20-dione + [Reduced NADPH---hemoprotein reductase] + Oxygen <=> 5alpha-Pregnan-17alpha-ol-3,20-dione + [Oxidized NADPH---hemoprotein reductase] + H2O (R13212, EC 1.14.14.19). Catalysed by steroid 17alpha-monooxygenase / 17alpha-hydroxyprogesterone deacetylase: 128414286.
* (GlcN)1 (Man)3 (EtN)2 (P)2 (protein)1 (Ino-P)1 <=> (GalNAc)1 (GlcN)1 (Man)3 (EtN)2 (P)2 (protein)1 (Ino-P)1. UDP-N-acetyl-D-galactosamine + G13046 <=> UDP + G13350 (R13390). Catalysed by post-GPI attachment to proteins factor 4: PGAP4 (128405222).
* (GalNAc)1 (GlcN)1 (Man)3 (EtN)2 (P)2 (protein)1 (Ino-P)1 <=> (Gal)1 (GalNAc)1 (GlcN)1 (Man)3 (EtN)2 (P)2 (protein)1 (Ino-P)1. UDP-D-galactose + G13350 <=> UDP + G13351 (R13391, EC 2.4.1.62). Catalysed by ganglioside galactosyltransferase: B3GALT4, 128409557.
* Polyprenol <=> ditrans,polycis-Polyprenal. Polyprenol + NAD+ <=> ditrans,polycis-Polyprenal + NADH + H+ (R13402, EC 1.1.1.441). Catalysed by polyprenol dehydrogenase [NAD(P)H]: DHRSX.
* 21-Deoxycortisol <=> 11beta-Hydroxyandrost-4-ene-3,17-dione. 21-Deoxycortisol + [Reduced NADPH---hemoprotein reductase] + Oxygen <=> 11beta-Hydroxyandrost-4-ene-3,17-dione + Acetate + [Oxidized NADPH---hemoprotein reductase] + H2O (R13460, EC 1.14.14.32). Catalysed by steroid 17alpha-monooxygenase / 17alpha-hydroxyprogesterone deacetylase: 128414286.
* Acyl-[acyl-carrier protein] + Malonyl-[acyl-carrier protein] <=> 3-Oxoacyl-[acyl-carrier protein] + CO2 + Acyl-carrier protein (R02768, EC 2.3.1.179). Catalysed by 3-oxoacyl-[acyl-carrier-protein] synthase II: OXSM.

## Other genes on the map
* 128419497: ubiquinol-cytochrome c reductase iron-sulfur subunit [K00411; EC 7.1.1.8]
* 128416936: ubiquinol-cytochrome c reductase cytochrome c1 subunit [K00413]
* 128408345: cytochrome b-c1 complex subunit 1, mitochondrial [K00414]
* 128402133: cytochrome b-c1 complex subunit 2, mitochondrial [K00415]
* 128415833: cytochrome b-c1 complex subunit 6, mitochondrial isoform X1 [K00416]
* 128417217: ubiquinol-cytochrome c reductase subunit 7 [K00417]
* 128403592: ubiquinol-cytochrome c reductase subunit 8 [K00418]
* 128403490: ubiquinol-cytochrome c reductase subunit 9 [K00419]
* 128405924: ubiquinol-cytochrome c reductase subunit 10 [K00420]
* SCD (128413666): stearoyl-CoA desaturase (Delta-9 desaturase) [K00507; EC 1.14.19.1]
* SCD5 (128421440): stearoyl-CoA desaturase (Delta-9 desaturase) [K00507; EC 1.14.19.1]
* ST6GAL2 (128411821): beta-galactoside alpha-2,6-sialyltransferase (sialyltransferase 2) [K00779; EC 2.4.3.1]
* ATP4A (128418525): H+/K+-exchanging ATPase subunit alpha [K01542; EC 7.2.2.19]
* ATP4B (128411855): H+/K+-exchanging ATPase subunit beta [K01543; EC 7.2.2.19]
* ATP12A (128402400): non-gastric H+/K+-exchanging ATPase [K01544; EC 7.2.2.19]
* GLCE (128401359): heparosan-N-sulfate-glucuronate 5-epimerase [K01793; EC 5.1.3.17]
* ATP5PB (128416168): F-type H+-transporting ATPase subunit b [K02127]
* ATP5MC1 (128399263): F-type H+-transporting ATPase subunit c [K02128]
* 128403067: F-type H+-transporting ATPase subunit c [K02128]
* ATP5MC2 (128406584): F-type H+-transporting ATPase subunit c [K02128]
* 128414161: F-type H+-transporting ATPase subunit c [K02128]
* ATP5MC3 (128424422): F-type H+-transporting ATPase subunit c [K02128]
* ATP5ME (128405169): F-type H+-transporting ATPase subunit e [K02129]
* ATP5MF (128402115): F-type H+-transporting ATPase subunit f [K02130]
* ATP5PF (128412940): F-type H+-transporting ATPase subunit 6 [K02131]
* ATP5F1A (128422988): F-type H+-transporting ATPase subunit alpha [K02132]
* ATP5F1B (128407085): F-type H+-transporting ATPase subunit beta [K02133; EC 7.1.2.2]
* ATP5F1D (128405823): F-type H+-transporting ATPase subunit delta [K02134]
* ATP5F1E (128416521): F-type H+-transporting ATPase subunit epsilon [K02135]
* ATP5F1C (128422620): F-type H+-transporting ATPase subunit gamma [K02136]
* ATP5PO (128412994): F-type H+-transporting ATPase subunit O [K02137]
* 128413659: F-type H+-transporting ATPase subunit O [K02137]
* ATP5PD (128407468): F-type H+-transporting ATPase subunit d [K02138]
* ATP5MG (128402763): F-type H+-transporting ATPase subunit g [K02140]
* ATP6V1H (128417474): V-type H+-transporting ATPase subunit H [K02144]
* 128403855: V-type H+-transporting ATPase subunit A [K02145; EC 7.1.2.2]
* ATP6V1A (128404956): V-type H+-transporting ATPase subunit A [K02145; EC 7.1.2.2]
* ATP6V0D2 (128417290): V-type H+-transporting ATPase subunit d [K02146]
* ATP6V0D1 (128419099): V-type H+-transporting ATPase subunit d [K02146]
* ATP6V1B2 (128402464): V-type proton ATPase subunit B, brain isoform [K02147]
* ATP6V1B1 (128420579): V-type proton ATPase subunit B, kidney isoform isoform X1 [K02147]
* ATP6V1C2 (128410173): V-type H+-transporting ATPase subunit C [K02148]
* ATP6V1C1 (128417172): V-type H+-transporting ATPase subunit C [K02148]
* ATP6V1D (128412540): V-type H+-transporting ATPase subunit D [K02149]
* ATP6V1E1 (128422331): V-type H+-transporting ATPase subunit E [K02150]
* ATP6V1F (128422231): V-type H+-transporting ATPase subunit F [K02151]
* ATP6V1G1 (128406390): V-type H+-transporting ATPase subunit G [K02152]
* ATP6V1G2 (128409161): V-type H+-transporting ATPase subunit G [K02152]
* ATP6V1G3 (128415382): V-type H+-transporting ATPase subunit G [K02152]
* 128405067: V-type proton ATPase subunit e 1-like [K02153]
* ATP6V0A1 (128400821): V-type proton ATPase 116 kDa subunit a 1 isoform X1 [K02154]
* ATP6V0A2 (128403882): V-type proton ATPase 116 kDa subunit a 2 [K02154]
* TCIRG1 (128419394): V-type proton ATPase 116 kDa subunit a 3 isoform X1 [K02154]
* ATP6V0A4 (128422677): V-type proton ATPase 116 kDa subunit a 4 isoform X1 [K02154]
* ATP6V0C (128401549): V-type H+-transporting ATPase 16kDa proteolipid subunit [K02155]
* 128413543: V-type H+-transporting ATPase 16kDa proteolipid subunit [K02155]
* 128407138: cytochrome c oxidase assembly protein subunit 11 [K02258]
* 128420886: cytochrome c oxidase subunit 5a [K02264]
* 128413902: cytochrome c oxidase subunit 5B, mitochondrial-like [K02265]
* 128420111: cytochrome c oxidase subunit 5B, mitochondrial [K02265]
* 128400934: cytochrome c oxidase subunit 6A, mitochondrial [K02266]
* 128417194: cytochrome c oxidase subunit 6c [K02268]
* COX7A2L (128411195): cytochrome c oxidase subunit 7A-related protein, mitochondrial isoform X1 [K02270]
* 128420190: cytochrome c oxidase subunit 7A2, mitochondrial [K02270]
* 128423411: cytochrome c oxidase subunit 7c [K02272]
* GNPDA1 (128407844): glucosamine-6-phosphate isomerase 1 isoform X1 [K02564; EC 3.5.99.6]
* 128411656: glucosamine-6-phosphate isomerase 1-like [K02564; EC 3.5.99.6]
* GNPDA2 (128421105): glucosamine-6-phosphate isomerase 2 [K02564; EC 3.5.99.6]
* NDST1 (128407965): heparan sulfate N-deacetylase/N-sulfotransferase NDST1 [K02576; EC 3.5.1.-, 2.8.2.8]
* NDST2 (128413699): heparan sulfate N-deacetylase/N-sulfotransferase NDST2 [K02577; EC 3.5.1.-, 2.8.2.8]
* 128421177: heparan sulfate N-deacetylase/N-sulfotransferase NDST3 [K02578; EC 3.5.1.-, 2.8.2.8]
* 128421199: heparan sulfate N-deacetylase/N-sulfotransferase NDST4 [K02579; EC 3.5.1.-, 2.8.2.8]
* SLC33A1 (128414690): MFS transporter, PAT family, solute carrier family 33 (acetyl-CoA transportor), member 1 [K03372; EC 2.3.1.-]
* ATP6V0B (128415893): V-type H+-transporting ATPase 21kDa proteolipid subunit [K03661]
* ATP6AP1 (128405397): V-type H+-transporting ATPase S1 subunit [K03662]
* 128422339: V-type H+-transporting ATPase S1 subunit [K03662]
* ST3GAL6 (128412806): N-acetyllactosaminide alpha-2,3-sialyltransferase (sialyltransferase 10) [K03792; EC 2.4.3.6]
* NDUFS4 (128423328): NADH dehydrogenase (ubiquinone) Fe-S protein 4 [K03937]
* NDUFS5 (128418901): NADH dehydrogenase (ubiquinone) Fe-S protein 5 [K03938]
* 128415215: NADH dehydrogenase (ubiquinone) Fe-S protein 6 [K03939]
* NDUFS6 (128417957): NADH dehydrogenase (ubiquinone) Fe-S protein 6 [K03939]
* NDUFV3 (128413055): NADH dehydrogenase (ubiquinone) flavoprotein 3 [K03944]
* NDUFA2 (128418050): NADH dehydrogenase (ubiquinone) 1 alpha subcomplex subunit 2 [K03946]
* NDUFA3 (128399461): NADH dehydrogenase [ubiquinone] 1 alpha subcomplex subunit 3 isoform X1 [K03947]
* 128403835: NADH dehydrogenase [ubiquinone] 1 alpha subcomplex subunit 3-like [K03947]
* COXFA4L2 (128404681): NADH dehydrogenase (ubiquinone) 1 alpha subcomplex subunit 4 [K03948]
* COXFA4 (128423882): NADH dehydrogenase (ubiquinone) 1 alpha subcomplex subunit 4 [K03948]
* NDUFA5 (128422363): NADH dehydrogenase (ubiquinone) 1 alpha subcomplex subunit 5 [K03949]
* NDUFA6 (128422539): NADH dehydrogenase (ubiquinone) 1 alpha subcomplex subunit 6 [K03950]
* NDUFA7 (128405686): NADH dehydrogenase (ubiquinone) 1 alpha subcomplex subunit 7 [K03951]
* NDUFA8 (128406463): NADH dehydrogenase (ubiquinone) 1 alpha subcomplex subunit 8 [K03952]
* NDUFA9 (128413590): NADH dehydrogenase (ubiquinone) 1 alpha subcomplex subunit 9 [K03953]
* NDUFA10 (128420003): NADH dehydrogenase (ubiquinone) 1 alpha subcomplex subunit 10 [K03954]
* NDUFAB1 (128401684): NADH dehydrogenase (ubiquinone) 1 alpha/beta subcomplex 1, acyl-carrier protein [K03955]
* NDUFA11 (128405519): NADH dehydrogenase (ubiquinone) 1 alpha subcomplex subunit 11 [K03956]
* NDUFB1 (128407782): NADH dehydrogenase (ubiquinone) 1 beta subcomplex subunit 1 [K03957]
* 128406298: NADH dehydrogenase (ubiquinone) 1 beta subcomplex subunit 2 [K03958]
* NDUFB2 (128422742): NADH dehydrogenase (ubiquinone) 1 beta subcomplex subunit 2 [K03958]
* NDUFB3 (128399502): NADH dehydrogenase (ubiquinone) 1 beta subcomplex subunit 3 [K03959]
* NDUFB4 (128404692): NADH dehydrogenase (ubiquinone) 1 beta subcomplex subunit 4 [K03960]
* NDUFB5 (128414808): NADH dehydrogenase (ubiquinone) 1 beta subcomplex subunit 5 [K03961]
* NDUFB6 (128404992): NADH dehydrogenase (ubiquinone) 1 beta subcomplex subunit 6 [K03962]
* NDUFB7 (128407662): NADH dehydrogenase (ubiquinone) 1 beta subcomplex subunit 7 [K03963]
* NDUFB8 (128413670): NADH dehydrogenase (ubiquinone) 1 beta subcomplex subunit 8 [K03964]
* NDUFB9 (128417106): NADH dehydrogenase (ubiquinone) 1 beta subcomplex subunit 9 [K03965]
* NDUFB10 (128401679): NADH dehydrogenase (ubiquinone) 1 beta subcomplex subunit 10 [K03966]
* NDUFC1 (128421089): NADH dehydrogenase (ubiquinone) 1 subunit C1 [K03967]
* NDUFC2 (128412257): NADH dehydrogenase (ubiquinone) 1 subunit C2 [K03968]
* GPAA1 (128416935): GPI-anchor transamidase subunit GAA1 [K05289]
* PIGK (128415589): GPI-anchor transamidase subunit K [K05290]
* PIGS (128402344): GPI-anchor transamidase subunit S [K05291]
* PIGT (128416381): GPI-anchor transamidase subunit T [K05292]
* PIGU (128416337): GPI-anchor transamidase subunit U [K05293]
* 128424144: cytochrome c [K08738]
* 128424254: cytochrome c, testis-specific [K08738]
* B4GALNT3 (128422734): beta-1,4-N-acetylgalactosaminyltransferase 3 [K09656; EC 2.4.1.244]
* B4GALNT4 (128417388): beta-1,4-N-acetylgalactosaminyltransferase 4 [K09657; EC 2.4.1.244]
* CHST8 (128419040): carbohydrate 4-sulfotransferase 8 [K09672; EC 2.8.2.-]
* CHST9 (128417535): carbohydrate 4-sulfotransferase 9 [K09673; EC 2.8.2.-]
* CHST10 (128411782): carbohydrate 3-sulfotransferase 10 [K09674; EC 2.8.2.-]
* B3GAT2 (128410244): galactosylgalactosylxylosylprotein 3-beta-glucuronosyltransferase 2 [K10157; EC 2.4.1.135]
* NDUFB11 (128405106): NADH dehydrogenase (ubiquinone) 1 beta subcomplex subunit 11 [K11351]
* NDUFA12 (128422770): NADH dehydrogenase (ubiquinone) 1 alpha subcomplex subunit 12 [K11352]
* NDUFA13 (128405702): NADH dehydrogenase (ubiquinone) 1 alpha subcomplex subunit 13 [K11353]
* PDHX (128413751): dihydrolipoamide dehydrogenase-binding protein of pyruvate dehydrogenase complex [K13997]
* PFKFB1 (128405146): 6-phosphofructo-2-kinase / fructose-2,6-biphosphatase 1 [K19028; EC 2.7.1.105, 3.1.3.46]
* PFKFB2 (128416144): 6-phosphofructo-2-kinase / fructose-2,6-biphosphatase 2 [K19029; EC 2.7.1.105, 3.1.3.46]
* PFKFB4 (128408225): 6-phosphofructo-2-kinase / fructose-2,6-biphosphatase 4 [K19030; EC 2.7.1.105, 3.1.3.46]

## Modules complete in this genome
* Steroid hormone biosynthesis, cholesterol => pregnenolone => progesterone (M00107)
* C21-Steroid hormone biosynthesis, progesterone => cortisol/cortisone (M00109)
* C19/C18-Steroid hormone biosynthesis, pregnenolone => androstenedione => estrone (M00110)
* Serine biosynthesis, glycerate-3P => serine (M00020)
* GABA (gamma-Aminobutyrate) shunt (M00027)
* Thyroid hormone biosynthesis, tyrosine => triiodothyronine/thyroxine (M00043)
* C10-C20 isoprenoid biosynthesis, non-plant eukaryotes (M00367)
* Urea cycle (M00029)
* Methionine degradation (M00035)
* Ubiquinone biosynthesis, eukaryotes, 4-hydroxybenzoate + polyprenyl-PP => ubiquinone (M00128)
* Ascorbate biosynthesis, animals, glucose-1P => ascorbate (M00129)
* Pyrimidine degradation, uracil => beta-alanine, thymine => 3-aminoisobutanoate (M00046)
* De novo purine biosynthesis, PRPP + glutamine => IMP (M00048)
* Adenine ribonucleotide biosynthesis, IMP => ADP,ATP (M00049)
* Guanine ribonucleotide biosynthesis, IMP => GDP,GTP (M00050)
* Pyrimidine ribonucleotide biosynthesis, UMP => UDP/UTP,CDP/CTP (M00052)
* Inositol phosphate metabolism, PI=> PIP2 => Ins(1,4,5)P3 => Ins(1,3,4,5)P4 (M00130)
* Inositol phosphate metabolism, Ins(1,3,4,5)P4 => Ins(1,3,4)P3 => myo-inositol (M00131)
* Inositol phosphate metabolism, Ins(1,3,4)P3 => phytate (M00132)
* Polyamine biosynthesis, arginine => ornithine => putrescine (M00134)
* Lysine degradation, lysine => saccharopine => acetoacetyl-CoA (M00032)
* Deoxyribonucleotide biosynthesis, ADP/GDP/CDP/UDP => dATP/dGTP/dCTP/dUTP (M00053)
* Methionine salvage pathway (M00034)
* Leucine degradation, leucine => acetoacetate + acetyl-CoA (M00036)
* beta-Oxidation, acyl-CoA synthesis (M00086)
* Lactosylceramide biosynthesis (M00066)
* C1-unit interconversion, eukaryotes (M00141)
* N-glycan precursor biosynthesis (M00055)
* Glycosaminoglycan biosynthesis, linkage tetrasaccharide (M00057)
* Glycosaminoglycan biosynthesis, chondroitin sulfate backbone (M00058)
* Glycosaminoglycan biosynthesis, heparan sulfate backbone (M00059)
* Cysteine biosynthesis, homocysteine + serine => cysteine (M00338)
* Melatonin biosynthesis, animals, tryptophan => serotonin => melatonin (M00037)
* Tryptophan metabolism, tryptophan => kynurenine => 2-aminomuconate (M00038)
* Catecholamine biosynthesis, tyrosine => dopamine => noradrenaline => adrenaline (M00042)
* Tyrosine degradation, tyrosine => homogentisate (M00044)
* Histidine degradation, histidine => N-formiminoglutamate => glutamate (M00045)
* Creatine pathway (M00047)
* NADH dehydrogenase (ubiquinone) Fe-S protein/flavoprotein complex, mitochondria (M00143)
* NADH dehydrogenase (ubiquinone) 1 beta subcomplex (M00147)
* Citrate cycle, first carbon oxidation, oxaloacetate => 2-oxoglutarate (M00010)
* Glycolysis, core module involving three-carbon compounds (M00002)
* Gluconeogenesis, oxaloacetate => fructose-6P (M00003)
* Pentose phosphate pathway (Pentose phosphate cycle) (M00004)
* PRPP biosynthesis, ribose-5P => PRPP (M00005)
* Pentose phosphate pathway, oxidative phase, glucose-6P => ribulose-5P (M00006)
* Glycolysis (Embden-Meyerhof pathway), glucose => pyruvate (M00001)
* Glutathione biosynthesis, glutamate => glutathione (M00118)
* Fatty acid elongation in endoplasmic reticulum (M00415)
* Pentose phosphate pathway, non-oxidative phase, fructose-6P => ribose-5P (M00007)
* Cholecalciferol biosynthesis (M00103)
* Glucuronate pathway (uronate pathway) (M00014)
* Proline biosynthesis, glutamate => proline (M00015)
* Coenzyme A biosynthesis, pantothenate => CoA (M00120)
* C5 isoprenoid biosynthesis, mevalonate pathway (M00095)
* Acylglycerol degradation (M00098)
* Sphingosine biosynthesis (M00099)
* Sphingosine degradation (M00100)
* Cholesterol biosynthesis, FPP => cholesterol (M00101)
* Propanoyl-CoA metabolism, propanoyl-CoA => succinyl-CoA (M00741)
* UDP-Glc biosynthesis, Glc => UDP-Glc (M00549)
* Betaine biosynthesis, choline => betaine (M00555)
* Glycine cleavage system (M00621)
* Galactose degradation, Leloir pathway, galactose => alpha-D-glucose-1P (M00632)
* UDP-Gal biosynthesis, Gal => UDP-Gal (M00554)
* Sulfoglycolipids biosynthesis, ceramide/1-alkyl-2-acylglycerol => sulfatide/seminolipid (M00067)
* Glycosphingolipid biosynthesis, globo-series, LacCer => Gb4Cer (M00068)
* Glycosphingolipid biosynthesis, ganglio series, LacCer => GT3 (M00069)
* Glycosphingolipid biosynthesis, lacto-series, LacCer => Lc4Cer (M00070)
* Glycosphingolipid biosynthesis, neolacto-series, LacCer => nLc4Cer (M00071)
* N-glycosylation by oligosaccharyltransferase (M00072)
* N-glycan precursor trimming (M00073)
* N-glycan biosynthesis, complex type (M00075)
* Dermatan sulfate degradation (M00076)
* Chondroitin sulfate degradation (M00077)
* V-type ATPase, eukaryotes (M00160)
* Heparan sulfate degradation (M00078)
* Keratan sulfate degradation (M00079)
* Fatty acid biosynthesis, initiation (M00082)
* Fatty acid biosynthesis, elongation (M00083)
* Pyruvate oxidation, pyruvate => acetyl-CoA (M00307)
* Fatty acid elongation in mitochondria (M00085)
* beta-Oxidation (M00087)
* Triacylglycerol biosynthesis (M00089)
* Phosphatidylcholine (PC) biosynthesis, choline => PC (M00090)
* Phosphatidylcholine (PC) biosynthesis, PE => PC (M00091)
* Phosphatidylethanolamine (PE) biosynthesis, ethanolamine => PE (M00092)
* Ceramide biosynthesis (M00094)
* beta-Oxidation, peroxisome, VLCFA (M00861)
* Heme biosynthesis, animals and fungi, glycine => heme (M00868)
* Tetrahydrobiopterin biosynthesis, GTP => BH4 (M00842)
* Arginine biosynthesis, ornithine => arginine (M00844)
* Glycogen degradation, glycogen => glucose-6P (M00855)
* Glycogen biosynthesis, glucose-1P => glycogen/starch (M00854)
* Lipoic acid biosynthesis, eukaryotes, octanoyl-ACP => dihydrolipoyl-H (M00882)
* Lipoic acid biosynthesis, animals and bacteria, octanoyl-ACP => dihydrolipoyl-H => dihydrolipoyl-E2 (M00883)
* Molybdenum cofactor biosynthesis, GTP => molybdenum cofactor (M00880)
* UDP-GlcNAc biosynthesis, eukaryotes, Fru-6P => UDP-GlcNAc (M00892)
* O-glycan biosynthesis, mannose type (core M3) (M00872)
* beta-Oxidation, peroxisome, tri/dihydroxycholestanoyl-CoA => choloyl/chenodeoxycholoyl-CoA (M00862)
* Pyrimidine deoxyribonucleotide biosynthesis, UDP => dTTP (M00938)
* Proline degradation, proline => glutamate (M00970)
* Proline metabolism (M00972)
* Guanine ribonucleotide degradation, GMP => Urate (M00959)
* CMP-Neu5Ac/Neu5Gc biosynthesis, animals, UDP-GlcNAc => CMP-Neu5Ac => CMP-Neu5Gc (M00955)
* Betaine metabolism, animals, betaine => glycine (M00974)
* Adenine ribonucleotide degradation, AMP => Urate (M00958)
* NAD biosynthesis, tryptophan => quinolinate => NAD (M00912)
* GDP-L-Fuc biosynthesis, GDP-Man => GDP-L-Fuc (M01016)
* C19-Steroid hormone biosynthesis (androgen backdoor pathway), pregnenolone => androsterone => dihydrotestosterone (M00977)
* GPI-anchor remodeling (M00983)
* UDP-GlcNAc biosynthesis, GlcNAc => UDP-GlcNAc (M01003)
* GDP-Man biosynthesis, Man => GDP-Man (M01015)
* GDP-L-Fuc biosynthesis, L-Fuc => GDP-L-Fuc (M01001)
* GDP-Man biosynthesis, Fru-6P => GDP-Man (M01000)
* C19-Steroid hormone biosynthesis, pregnenolone => testosterone => dihydrotestosterone (M00976)

## Related pathways
* Glycolysis / Gluconeogenesis; Citrate cycle (TCA cycle); Pentose phosphate pathway; Pentose and glucuronate interconversions; Fructose and mannose metabolism; Galactose metabolism; Ascorbate and aldarate metabolism; Fatty acid biosynthesis; Fatty acid elongation; Fatty acid degradation; Steroid biosynthesis; Primary bile acid biosynthesis; Ubiquinone and other terpenoid-quinone biosynthesis; Steroid hormone biosynthesis; Oxidative phosphorylation; Arginine biosynthesis; Purine metabolism; Caffeine metabolism; Pyrimidine metabolism; Alanine, aspartate and glutamate metabolism; Glycine, serine and threonine metabolism; Cysteine and methionine metabolism; Valine, leucine and isoleucine degradation; Valine, leucine and isoleucine biosynthesis; Lysine degradation; Arginine and proline metabolism; Histidine metabolism; Tyrosine metabolism; Phenylalanine metabolism; Tryptophan metabolism; Phenylalanine, tyrosine and tryptophan biosynthesis; beta-Alanine metabolism; Taurine and hypotaurine metabolism; Phosphonate and phosphinate metabolism; Selenocompound metabolism; D-Amino acid metabolism; Glutathione metabolism; Starch and sucrose metabolism; N-Glycan biosynthesis; Other glycan degradation; Mucin type O-glycan biosynthesis; Various types of N-glycan biosynthesis; Other types of O-glycan biosynthesis; Mannose type O-glycan biosynthesis; Amino sugar and nucleotide sugar metabolism; Neomycin, kanamycin and gentamicin biosynthesis; Glycosaminoglycan degradation; Glycosaminoglycan biosynthesis - chondroitin sulfate / dermatan sulfate; Glycosaminoglycan biosynthesis - keratan sulfate; Glycosaminoglycan biosynthesis - heparan sulfate / heparin; Glycerolipid metabolism; Inositol phosphate metabolism; Glycosylphosphatidylinositol (GPI)-anchor biosynthesis; Glycerophospholipid metabolism; Ether lipid metabolism; Arachidonic acid metabolism; Linoleic acid metabolism; alpha-Linolenic acid metabolism; Sphingolipid metabolism; Glycosphingolipid biosynthesis - lacto and neolacto series; Glycosphingolipid biosynthesis - globo and isoglobo series; Glycosphingolipid biosynthesis - ganglio series; Pyruvate metabolism; Glyoxylate and dicarboxylate metabolism; Propanoate metabolism; Butanoate metabolism; One carbon pool by folate; Thiamine metabolism; Riboflavin metabolism; Vitamin B6 metabolism; Nicotinate and nicotinamide metabolism; Pantothenate and CoA biosynthesis; Biotin metabolism; Lipoic acid metabolism; Folate biosynthesis; Retinol metabolism; Porphyrin metabolism; Terpenoid backbone biosynthesis; Nitrogen metabolism; Sulfur metabolism; Metabolism of xenobiotics by cytochrome P450; Drug metabolism - cytochrome P450; Drug metabolism - other enzymes; Biosynthesis of unsaturated fatty acids
